L-asparagine degradation II in an organism or community that the file does not name
Subsystem of C_beijerinckii_13821 (DriesClose/Validation-PaRMMoSaHN), a genome-scale metabolic model of an organism or community that the file does not name. It holds 3 reactions and 1 gene.

1. 2-Oxoglutaramate amidohydrolase (rxn00200_c0), EC 3.5.1.3
   H2O + 2-Oxoglutaramate → NH3 + 2-Oxoglutarate  (cytosol)
   Genes: EGBHEG_07045

2. 2-Oxosuccinamate amidohydrolase (rxn00254_c0), EC 3.5.1.3
   H2O + 2-Oxosuccinamate → NH3 + Oxaloacetate  (cytosol)
   Genes: EGBHEG_07045

3. Monoamide of a dicarboxylic acid amidohydrolase (rxn06489_c0), EC 3.5.1.3
   H2O + Monoamide of a dicarboxylic acid ⇌ NH3 + Dicarboxylate  (cytosol)
   Genes: EGBHEG_07045